A KEGG organism pathway
Organism: Limosilactobacillus reuteri TD1 (Prokaryotes > Bacteria > Bacilli > Limosilactobacillus)
Projected from a reference pathway through KEGG orthologs, so not all of it need apply to this organism.

Reactions
UDP-N-acetyl-alpha-D-glucosamine => UDP-N-acetyl-3-(1-carboxyvinyl)-D-glucosamine. Phosphoenolpyruvate + UDP-N-acetyl-alpha-D-glucosamine <=> UDP-N-acetyl-3-(1-carboxyvinyl)-D-glucosamine + Orthophosphate (R00660, EC 2.5.1.7). Catalysed by UDP-N-acetylglucosamine 1-carboxyvinyltransferase: N134_01205, N134_02525.
UDP-N-acetyl-3-(1-carboxyvinyl)-D-glucosamine => UDP-N-acetylmuramate. UDP-N-acetylmuramate + NAD+ <=> UDP-N-acetyl-3-(1-carboxyvinyl)-D-glucosamine + NADH + H+ (R03191, EC 1.3.1.98). Catalysed by UDP-N-acetylmuramate dehydrogenase: murB (N134_02145).
UDP-N-acetylmuramate => UDP-N-acetylmuramoyl-L-alanine. ATP + UDP-N-acetylmuramate + L-Alanine <=> ADP + Orthophosphate + UDP-N-acetylmuramoyl-L-alanine (R03193, EC 6.3.2.8). Catalysed by UDP-N-acetylmuramate--alanine ligase: N134_06990.
UDP-N-acetylmuramoyl-L-alanine => UDP-N-acetylmuramoyl-L-alanyl-D-glutamate. ATP + UDP-N-acetylmuramoyl-L-alanine + D-Glutamate <=> ADP + Orthophosphate + UDP-N-acetylmuramoyl-L-alanyl-D-glutamate (R02783, EC 6.3.2.9). Catalysed by UDP-N-acetylmuramoylalanine--D-glutamate ligase: murD (N134_03260).
UDP-N-acetylmuramoyl-L-alanyl-gamma-D-glutamyl-L-lysine + D-Alanyl-D-alanine => UDPMurNAc(oyl-L-Ala-D-gamma-Glu-L-Lys-D-Ala-D-Ala). ATP + UDP-N-acetylmuramoyl-L-alanyl-gamma-D-glutamyl-L-lysine + D-Alanyl-D-alanine <=> ADP + Orthophosphate + UDPMurNAc(oyl-L-Ala-D-gamma-Glu-L-Lys-D-Ala-D-Ala) (R04573, EC 6.3.2.10). Catalysed by UDP-N-acetylmuramoyl-tripeptide--D-alanyl-D-alanine ligase: N134_01270.
UDPMurNAc(oyl-L-Ala-D-gamma-Glu-L-Lys-D-Ala-D-Ala) + di-trans,poly-cis-Undecaprenyl phosphate => MurAc(oyl-L-Ala-D-gamma-Glu-L-Lys-D-Ala-D-Ala)-diphospho-undecaprenol. UDPMurNAc(oyl-L-Ala-D-gamma-Glu-L-Lys-D-Ala-D-Ala) + di-trans,poly-cis-Undecaprenyl phosphate <=> UMP + MurAc(oyl-L-Ala-D-gamma-Glu-L-Lys-D-Ala-D-Ala)-diphospho-undecaprenol (R05629, EC 2.7.8.13). Catalysed by phospho-N-acetylmuramoyl-pentapeptide-transferase: N134_03255.
MurAc(oyl-L-Ala-D-gamma-Glu-L-Lys-D-Ala-D-Ala)-diphospho-undecaprenol => Undecaprenyl-diphospho-N-acetylmuramoyl-(N-acetylglucosamine)-L-alanyl-gamma-D-glutamyl-L-lysyl-D-alanyl-D-alanine. MurAc(oyl-L-Ala-D-gamma-Glu-L-Lys-D-Ala-D-Ala)-diphospho-undecaprenol + UDP-N-acetyl-alpha-D-glucosamine <=> Undecaprenyl-diphospho-N-acetylmuramoyl-(N-acetylglucosamine)-L-alanyl-gamma-D-glutamyl-L-lysyl-D-alanyl-D-alanine + UDP (R05662, EC 2.4.1.227). Catalysed by UDP-N-acetylglucosamine--N-acetylmuramyl-(pentapeptide) pyrophosphoryl-undecaprenol N-acetylglucosamine transferase: N134_03265.
Undecaprenyl-diphospho-N-acetylmuramoyl-(N-acetylglucosamine)-L-alanyl-gamma-D-glutamyl-L-lysyl-D-alanyl-D-alanine => Undecaprenyl-diphospho-N-acetylmuramoyl-(N-acetylglucosamine)-L-alanyl-D-isoglutaminyl-L-lysyl-D-alanyl-D-alanine. ATP + Undecaprenyl-diphospho-N-acetylmuramoyl-(N-acetylglucosamine)-L-alanyl-gamma-D-glutamyl-L-lysyl-D-alanyl-D-alanine + Ammonia <=> ADP + Orthophosphate + Undecaprenyl-diphospho-N-acetylmuramoyl-(N-acetylglucosamine)-L-alanyl-D-isoglutaminyl-L-lysyl-D-alanyl-D-alanine (R05030, EC 6.3.5.13). Catalysed by lipid II isoglutaminyl synthase (glutamine-hydrolysing): N134_02420; lipid II isoglutaminyl synthase (glutamine-hydrolysing): N134_02425.
UDP-N-acetylmuramoyl-L-alanyl-D-glutamate => UDP-N-acetylmuramoyl-L-alanyl-gamma-D-glutamyl-meso-2,6-diaminopimelate. ATP + UDP-N-acetylmuramoyl-L-alanyl-D-glutamate + meso-2,6-Diaminoheptanedioate <=> ADP + Orthophosphate + UDP-N-acetylmuramoyl-L-alanyl-gamma-D-glutamyl-meso-2,6-diaminopimelate (R02788, EC 6.3.2.13). Catalysed by UDP-N-acetylmuramoyl-L-alanyl-D-glutamate--2,6-diaminopimelate ligase: N134_10270.
UDP-N-acetylmuramoyl-L-alanyl-gamma-D-glutamyl-meso-2,6-diaminopimelate + D-Alanyl-D-alanine => UDP-N-acetylmuramoyl-L-alanyl-D-glutamyl-6-carboxy-L-lysyl-D-alanyl-D-alanine. ATP + UDP-N-acetylmuramoyl-L-alanyl-gamma-D-glutamyl-meso-2,6-diaminopimelate + D-Alanyl-D-alanine <=> ADP + Orthophosphate + UDP-N-acetylmuramoyl-L-alanyl-D-glutamyl-6-carboxy-L-lysyl-D-alanyl-D-alanine (R04617, EC 6.3.2.10). Catalysed by UDP-N-acetylmuramoyl-tripeptide--D-alanyl-D-alanine ligase: N134_01270.
UDP-N-acetylmuramoyl-L-alanyl-D-glutamyl-6-carboxy-L-lysyl-D-alanyl-D-alanine + di-trans,poly-cis-Undecaprenyl phosphate => Undecaprenyl-diphospho-N-acetylmuramoyl-L-alanyl-D-glutamyl-meso-2,6-diaminopimeloyl-D-alanyl-D-alanine. UDP-N-acetylmuramoyl-L-alanyl-D-glutamyl-6-carboxy-L-lysyl-D-alanyl-D-alanine + di-trans,poly-cis-Undecaprenyl phosphate <=> UMP + Undecaprenyl-diphospho-N-acetylmuramoyl-L-alanyl-D-glutamyl-meso-2,6-diaminopimeloyl-D-alanyl-D-alanine (R05630, EC 2.7.8.13). Catalysed by phospho-N-acetylmuramoyl-pentapeptide-transferase: N134_03255.
Undecaprenyl-diphospho-N-acetylmuramoyl-L-alanyl-D-glutamyl-meso-2,6-diaminopimeloyl-D-alanyl-D-alanine => Undecaprenyl-diphospho-N-acetylmuramoyl-(N-acetylglucosamine)-L-alanyl-D-glutamyl-meso-2,6-diaminopimeloyl-D-alanyl-D-alanine. Undecaprenyl-diphospho-N-acetylmuramoyl-L-alanyl-D-glutamyl-meso-2,6-diaminopimeloyl-D-alanyl-D-alanine + UDP-N-acetyl-alpha-D-glucosamine <=> Undecaprenyl-diphospho-N-acetylmuramoyl-(N-acetylglucosamine)-L-alanyl-D-glutamyl-meso-2,6-diaminopimeloyl-D-alanyl-D-alanine + UDP (R05032, EC 2.4.1.227). Catalysed by UDP-N-acetylglucosamine--N-acetylmuramyl-(pentapeptide) pyrophosphoryl-undecaprenol N-acetylglucosamine transferase: N134_03265.
UDP-N-acetyl-3-(1-carboxyvinyl)-D-glucosamine => UDP-N-acetylmuramate. UDP-N-acetylmuramate + NADP+ <=> UDP-N-acetyl-3-(1-carboxyvinyl)-D-glucosamine + NADPH + H+ (R03192, EC 1.3.1.98). Catalysed by UDP-N-acetylmuramate dehydrogenase: murB.
D-Alanine <=> D-Alanyl-D-alanine. ATP + 2 D-Alanine <=> ADP + Orthophosphate + D-Alanyl-D-alanine (R01150, EC 6.3.2.4). Catalysed by D-alanine-D-alanine ligase: N134_02550.
di-trans,poly-cis-Undecaprenol => di-trans,poly-cis-Undecaprenyl phosphate. ATP + di-trans,poly-cis-Undecaprenol <=> ADP + di-trans,poly-cis-Undecaprenyl phosphate (R05626, EC 2.7.1.66). Catalysed by undecaprenol kinase: N134_04345.
trans,trans-Farnesyl diphosphate => di-trans,poly-cis-Undecaprenyl diphosphate. trans,trans-Farnesyl diphosphate + 8 Isopentenyl diphosphate <=> di-trans,poly-cis-Undecaprenyl diphosphate + 8 Diphosphate (R06447, EC 2.5.1.31). Catalysed by undecaprenyl diphosphate synthase: N134_04120.

Other genes on the map
N134_04985: penicillin-binding protein 1A [K05366; EC 2.4.99.28, 3.4.16.4]
N134_07085: penicillin-binding protein 1A [K12555; EC 2.4.99.28, 3.4.16.4]
N134_03505: cell division protein FtsW [K03588; EC 2.4.99.28]
N134_02540: cell division protein FtsW [K05837; EC 2.4.99.28]
N134_03250: penicillin-binding protein 2B [K08724]
N134_06790: penicillin-binding protein [K21465]
N134_08505: D-alanyl-D-alanine carboxypeptidase [K07258; EC 3.4.16.4]

Name of this pathway: Peptidoglycan biosynthesis - Limosilactobacillus reuteri TD1
KEGG pathway lrr00550
Class: Metabolism > Glycan biosynthesis and metabolism

Peptidoglycan is a macromolecule made of long aminosugar strands cross-linked by short peptides. It forms the cell wall in bacteria surrounding the cytoplasmic membrane. The glycan strands are typically comprised of repeating N-acetylglucosamine (GlcNAc) and N-acetylmuramic acid (MurNAc) disaccharides. Each MurNAc is linked to a peptide of three to five amino acid residues. Disaccharide subunits are first assembled on the cytoplasmic side of the bacterial membrane on a polyisoprenoid anchor (lipid I and II). Polymerization of disaccharide subunits by transglycosylases and cross-linking of glycan strands by transpeptidases occur on the other side of the membrane. Bacterial cell wall biosynthesis inhibitors form a major class of antibiotics.
